Oxidative Phosphorylation in Saccharomyces cerevisiae S288C
Subsystem of Saccharomyces cerevisiae S288c (matthiaskoenig/cy3sbml), a genome-scale metabolic model of Saccharomyces cerevisiae S288C. It holds 12 reactions and 68 genes.
The model file names no subsystems; reactions are grouped by the subsystem or pathway that their identifiers have in BiGG, VMH, KEGG or MetaCyc, so a group may be only a fragment of its pathway.

reaction | equation | compartment | EC | gene rule | PMID
R ATP synthase-Golgi - Apparatus | ADP [golgi apparatus] + 3 H+ [cytosol] + Phosphate [golgi apparatus] -> ATP [golgi apparatus] + H2O [golgi apparatus] + 2 H+ [golgi apparatus] | several | 3.6.3.14 | VMA13 and STV1 and VMA10 and VMA8 and VMA4 and VMA11 and VMA2 and VMA1 and VMA6 and VMA5 and VMA16 and VMA3 and VMA7 | -
R ATP - synthase-mitochondrial | ADP [mitochondria] + 3 H+ [cytosol] + Phosphate [mitochondria] -> ATP [mitochondria] + 2 H+ [mitochondria] + H2O [mitochondria] | several | 3.6.3.14 | (INH1 and ATP5 and ATP3 and ATP18 and ATP17 and ATP4 and ATP7 and ATP16 and ATP6 [Q0085] and OLI1 [Q0130] and ATP15 and ATP14 and ATP2 and ATP8 [Q0080] and ATP1) or (ATP8 [Q0080] and ATP3 and OLI1 [Q0130] and ATP15 and ATP7 and ATP5 and ATP19 and ATP14 and ATP16 and ATP18 and ATP2 and ATP20 and TIM11 and ATP6 [Q0085] and ATP17 and ATP4 and INH1 and ATP1) | -
R ATP - synthase-vacuole | ADP [vacuole] + 3 H+ [cytosol] + Phosphate [vacuole] -> ATP [vacuole] + H2O [vacuole] + 2 H+ [vacuole] | several | 3.6.3.14 | VMA13 and VMA16 and VMA5 and VMA6 and VPH1 and VMA11 and VMA2 and VMA1 and VMA4 and VMA8 and VMA10 and VMA3 and VMA7 | -
R fumarate - reductase | Flavin adenine dinucleotide reduced + Fumarate -> Flavin adenine dinucleotide oxidized + Succinate | mitochondria | 1.3.5.1 | OSM1 | -
R inorganic - diphosphatase | H2O + Diphosphate -> H+ + 2 Phosphate | mitochondria | 3.6.1.1 | PPA2 | -
thioredoxin reductase (NADPH) | Nicotinamide adenine dinucleotide phosphate - reduced + H+ + Oxidized thioredoxin -> Reduced thioredoxin + Nicotinamide adenine dinucleotide phosphate | cytosol | 1.6.4.5, 1.8.1.9 | TRR1 | -
R cytochrome c - oxidase-mitochondrial | 4 M Ferrocytochrome c - [mitochondria] + O2 [mitochondria] + 6 H+ [mitochondria] -> 4 M Ferricytochrome c - [mitochondria] + 6 H+ [cytosol] + 2 H2O [mitochondria] | several | - | (COX6 and COX7 and COX2 [Q0250] and COX12 and COX9 and COX13 and COX3 [Q0275] and COX4 and COX1 [Q0045] and COX5A and COX8) or (COX5B and COX7 and COX2 [Q0250] and COX12 and COX9 and COX13 and COX3 [Q0275] and COX4 and COX1 [Q0045] and COX6 and COX8) | -
R ubiquinol 6 cytochrome c - reductase | 2 M Ferricytochrome c - [mitochondria] + M Ubiquinol 6 - [mitochondria] + 1.5 H+ [mitochondria] -> 2 M Ferrocytochrome c - [mitochondria] + 1.5 H+ [cytosol] + M Ubiquinone 6 - [mitochondria] | several | - | CYT1 and COB [Q0105] and QCR6 and QCR9 and QCR10 and QCR8 and COR1 and RIP1 and QCR7 and QCR2 | -
R - formate-dehydrogenase-cytosolicmitochondrial | H+ [cytosol] + M Ubiquinone 6 - [mitochondria] + Formate [cytosol] -> CO2 [cytosol] + M Ubiquinol 6 - [mitochondria] | several | 1.2.2.1 | - | -
R succinate dehydrogenase-ubiquinone 6- - mitochondrial | Flavin adenine dinucleotide reduced + M Ubiquinone 6 - <-> Flavin adenine dinucleotide oxidized + M Ubiquinol 6 - | mitochondria | 1.3.5.1 | (SHH3 and SDH4 and SDH2 and SDH1) or (SDH2 and SDH3 and SDH4 and SDH9 [YJL045W]) or (SDH2 and SDH3 and SDH4 and SDH1) or (SDH2 and SHH4 and SDH3 and SDH1) | -
R NADH - dehydrogenase-cytosolicmitochondrial | H+ [cytosol] + M Ubiquinone 6 - [mitochondria] + Nicotinamide adenine dinucleotide - reduced [cytosol] -> M Ubiquinol 6 - [mitochondria] + Nicotinamide adenine dinucleotide [cytosol] | several | 1.6.99.3 | NDE1 or NDE2 | -
R NADH - dehydrogenase-mitochondrial | Nicotinamide adenine dinucleotide - reduced + M Ubiquinone 6 - + H+ -> Nicotinamide adenine dinucleotide + M Ubiquinol 6 - | mitochondria | 1.6.99.3 | NDI1 or ACP1 | -

Genes: VMA13, STV1, VMA10, VMA8, VMA4, VMA11, VMA2, VMA1, VMA6, VMA5, VMA16, VMA3, VMA7, INH1, ATP5, ATP3, ATP18, ATP17, ATP4, ATP7, ATP16, ATP6, OLI1, ATP15, ATP14, ATP2, ATP8, ATP1, ATP19, ATP20, TIM11, VPH1, COX6, COX7, COX2, COX12, COX9, COX13, COX3, COX4, COX1, COX5A, COX8, COX5B, CYT1, COB, QCR6, QCR9, QCR10, QCR8, COR1, RIP1, QCR7, QCR2, OSM1, NDE1, NDE2, NDI1, ACP1, PPA2, SHH3, SDH4, SDH2, SDH1, SDH3, SDH9, SHH4, TRR1